One subsystem of 31973.0 (lanl/friendlyNets), a genome-scale metabolic model of Eggerthia catenaformis: 10 reactions and 13 genes.
The model file names no subsystems; reactions are grouped by the subsystem or pathway that their identifiers have in BiGG, VMH, KEGG or MetaCyc, so a group may be only a fragment of its pathway.

1. ATP:D-tagatose-6-phosphate 1-phosphotransferase, EC 2.7.1.11, 2.7.1.144, 2.7.1.56
   D-Tagatose 6-phosphate + ATP => D-Tagatose 1,6-biphosphate + ADP + H+  (cytosol)
   Genes: WP_004803580.1 or WP_026624146.1 or WP_004802109.1

2. UDPglucose 4-epimerase, EC 5.1.3.2
   UDP-glucose <=> UDP-galactose  (cytosol)
   Genes: WP_004802923.1 or WP_004801513.1

3. UDP-D-galactopyranose furanomutase, EC 5.4.99.9
   UDP-galactose <=> UDP-D-galacto-1,4-furanose  (cytosol)
   Genes: WP_004801461.1

4. N-Acetyl-D-galactosamine 6-phosphate amidohydrolase, EC 3.5.1.25
   N-Acetyl-D-galactosamine 6-phosphate + H2O <=> D-Galactosamine 6-phosphate + Acetate  (cytosol)
   Genes: WP_144251180.1 or WP_004802172.1

5. a-galactosidase (stachyose), EC 3.2.1.22
   Stachyose + H2O => Galactose + Melitose  (cytosol)
   Genes: WP_179191160.1

6. melibiose galactohydrolase, EC 3.2.1.22
   Melibiose + H2O <=> D-Glucose + Galactose  (cytosol)
   Genes: WP_179191160.1

7. ATP:D-galactose 1-phosphotransferase, EC 2.7.1.6
   ATP + Galactose => D-Galactose 1-phosphate + ADP + H+  (cytosol)
   Genes: WP_026624048.1

8. Raffinose galactohydrolase, EC 3.2.1.22
   Melitose + H2O => Sucrose + Galactose  (cytosol)
   Genes: WP_179191160.1

9. sucrose glucohydrolase, EC 3.2.1.10, 3.2.1.20, 3.2.1.48
   Sucrose + H2O => D-Glucose + D-Fructose  (cytosol)
   Genes: WP_086432264.1 or WP_086432296.1 or WP_086432297.1

10. rxn03838, EC 3.2.1.22
   Manninotriose + H2O => Galactose + Melibiose  (cytosol)
   Genes: WP_179191160.1

Genes: WP_004803580.1, WP_026624146.1, WP_004802109.1, WP_004802923.1, WP_004801513.1, WP_086432264.1, WP_086432296.1, WP_086432297.1, WP_004801461.1, WP_179191160.1, WP_144251180.1, WP_004802172.1, WP_026624048.1

Subsystem: Galactose metabolism